BF_SR (itsamit/BovineGut): Aminobenzoate degradation
Organism: an organism or community that the file does not name
5 reactions and 5 genes.
The model file names no subsystems; reactions are grouped by the subsystem or pathway that their identifiers have in BiGG, VMH, KEGG or MetaCyc, so a group may be only a fragment of its pathway.

1. Acylamide aminohydrolase, EC 3.5.1.4
   Benzamide + H2O => Benzoate + NH3  (c0sr)
   Genes: fig|6666666.1104745.peg.2684

2. rxn07622, EC 3.7.1.-
   Dihydrophloroglucinol + H2O <=> 3-Hydroxy-5-oxohexanoate + H+  (c0sr)
   Genes: fig|6666666.1104745.peg.1707

3. 4 hydroxybenzoate carboxy lyase phenol forming, EC 4.1.1.61
   4-Hydroxybenzoate + H+ <=> Phenol + CO2  (c0sr)
   Genes: fig|6666666.1104745.peg.2290

4. rxn07622, EC 3.7.1.-
   Dihydrophloroglucinol + H2O <=> 3-Hydroxy-5-oxohexanoate + H+  (c0bf)
   Genes: fig|6666666.1032887.peg.2174

5. 4 hydroxybenzoate carboxy lyase phenol forming, EC 4.1.1.61
   4-Hydroxybenzoate + H+ <=> Phenol + CO2  (c0bf)
   Genes: fig|6666666.1032887.peg.669

Genes: fig|6666666.1104745.peg.2684, fig|6666666.1104745.peg.1707, fig|6666666.1104745.peg.2290, fig|6666666.1032887.peg.2174, fig|6666666.1032887.peg.669